One subsystem of 1795.26 (emmamglass/ProbioticsAndWomensHealth), a genome-scale metabolic model of Mycolicibacterium neoaurum: 30 reactions and 86 genes.
The model file names no subsystems; reactions are grouped by the subsystem or pathway that their identifiers have in BiGG, VMH, KEGG or MetaCyc, so a group may be only a fragment of its pathway.
Gene identifiers with a prefix, such as laj:A0128_04240, appear to be sequence matches in KEGG and can belong to other species.

1. ALCOHOL-DEHYDROG-RXN, EC 1.1.1.1, 1.1.1.71
   Ethanol + NAD ⇌ NADH + H+ + Acetaldehyde  (cytosol)
   Genes: laj:A0128_04240 or mthn:4412656_03991 or myn:MyAD_25055 or myn:MyAD_23420 or hya:HY04AAS1_1631 or gfl:GRFL_0151 or pca:Pcar_2506 or bts:Btus_1061 or rmn:TK49_01555 or bxe:Bxe_B2518 or mft:XA26_02520 or msm:MSMEG_0127 or rop:ROP_33600 or myn:MyAD_01480 or msm:MSMEG_6616 or mtua:CSH63_14830

2. Aldehyde Dehydrogenase, Putative / Antiquitin, Putative, EC 1.2.1.3, 1.2.1.4, 1.2.1.5
   Acetaldehyde + H2O + NADP ⇌ NADPH + Acetate + 2 H+  (cytosol)
   Genes: myn:MyAD_07050

3. Acetyl-Coa Synthetase, EC 6.2.1.1
   ATP + CoA + Acetate → PPi + AMP + Acetyl-CoA + H+  (cytosol)
   Genes: rch:RUM_09930 or myn:MyAD_22565 or mdr:MDOR_33430 or arh:AHiyo8_44510 or mmi:MMAR_5155 or lok:Loa_02491 or myn:MyAD_24840 or msv:Mesil_1587

4. pyruvate synthase, EC 1.2.7.-, 1.2.7.1
   CoA + Pyruvate + 2 Oxidizedferredoxin ⇌ CO2 + Acetyl-CoA + H+ + 2 Reducedferredoxin  (cytosol)
   Genes: myn:MyAD_18885 or myn:MyAD_18880

5. DIHYDLIPACETRANS-RXN, EC 2.3.1.12
   Acetyl-CoA + Dihydrolipoamide ⇌ S-Acetyldihydrolipoamide + CoA  (cytosol)
   Genes: nag:AArcMg_1569 or myn:MyAD_19320 or sti:Sthe_3226

6. 2-(alpha-Hydroxyethyl)thiamine diphosphate:lipoamide, EC 1.2.4.1
   Lipoamide + 2-Hydroxyethyl-ThPP ⇌ TPP + S-Acetyldihydrolipoamide  (cytosol)
   Genes: mcht:MCHIJ_48830 or myn:MyAD_17930 or myn:MyAD_19330 or myn:MyAD_19325

7. pyruvate dehydrogenase E1 component alpha subunit, EC 1.2.4.1, 2.2.1.6, 4.1.1.1
   Pyruvate + TPP + H+ → CO2 + 2-Hydroxyethyl-ThPP  (cytosol)
   Genes: myn:MyAD_10400 or myn:MyAD_18040 or mcht:MCHIJ_48830 or myn:MyAD_17930 or myn:MyAD_10395 or myn:MyAD_19330 or myn:MyAD_19325

8. Aldehyde Dehydrogenase, Putative (Aldh), EC 1.2.1.3, 1.2.1.5
   H2O + NAD + Acetaldehyde ⇌ NADH + Acetate + 2 H+  (cytosol)
   Genes: myn:MyAD_02855 or mmi:MMAR_2875 or nge:Natgr_2311 or myn:MyAD_23385 or myn:MyAD_16075 or myn:MyAD_07990 or myn:MyAD_15390 or myn:MyAD_01765 or myn:MyAD_04755 or gpo:GPOL_c02580 or rop:ROP_pROB01-04030

9. ATP:alpha-D-glucose 6-phosphotransferase, EC 2.7.1.1, 2.7.1.2
   ALPHA-D-GLUCOSE + ATP ⇌ ADP + H+ + 6-O-phosphonato-alpha-D-glucopyranose  (cytosol)
   Genes: myn:MyAD_06300 or dca:Desca_2521 or art:Arth_0580 or thep:DYI95_002285

10. Protein-N(pai)-phosphohistidine:sugar N(pai)-phosphotransferase, EC 2.7.1.69
   Protein N-pros-phosphohistidine + ALPHA-D-GLUCOSE ⇌ Protein histidine + 6-O-phosphonato-alpha-D-glucopyranose  (cytosol)
   Genes: myn:MyAD_09705

11. Protein-N(pai)-phosphohistidine:sugar N(pai)-phosphotransferase, EC 2.7.1.69
   Salicin + Protein N-pros-phosphohistidine ⇌ Salicin-6P + Protein histidine  (cytosol)
   Genes: myn:MyAD_09705

12. Protein-N(pai)-phosphohistidine:sugar N(pai)-phosphotransferase, EC 2.7.1.69
   Ursin + Protein N-pros-phosphohistidine ⇌ Arbutin-6P + Protein histidine  (cytosol)
   Genes: myn:MyAD_09705

13. RXN-6182, EC 5.3.1.9
   6-O-phosphonato-alpha-D-glucopyranose ⇌ 6-O-phosphonato-beta-D-fructofuranose  (cytosol)
   Genes: myn:MyAD_22120 or sniv:SFSGTM_15350 or sgs:AVL59_23460 or fri:FraEuI1c_6059

14. D-fructose 1,6-diphosphatase, EC 3.1.3.11
   1,6-di-O-phosphonato-beta-D-fructofuranose + H2O ⇌ Phosphate + 6-O-phosphonato-beta-D-fructofuranose  (cytosol)
   Genes: myn:MyAD_21035

15. 6-phosphofructokinase, EC 2.7.1.11
   ATP + 6-O-phosphonato-beta-D-fructofuranose ⇌ ADP + H+ + 1,6-di-O-phosphonato-beta-D-fructofuranose  (cytosol)
   Genes: myn:MyAD_10370

16. 1,6-Diphosphofructose aldolase, EC 4.1.2.13
   1,6-di-O-phosphonato-beta-D-fructofuranose ⇌ Glycerone-phosphate + Glyceraldehyde3-phosphate  (cytosol)
   Genes: afs:AFR_23220 or myn:MyAD_04470

17. Triosephosphate Isomerase, EC 5.3.1.1
   Glyceraldehyde3-phosphate ⇌ Glycerone-phosphate  (cytosol)
   Genes: myn:MyAD_12970 or ths:TES1_1820

18. 3-phosphoglyceraldehyde dehydrogenase, EC 1.2.1.12, 1.2.1.59
   NAD + Phosphate + Glyceraldehyde3-phosphate ⇌ NADH + H+ + 1,3-Bisphospho-D-glycerate  (cytosol)
   Genes: myn:MyAD_12960

19. 3-PGK, EC 2.7.2.3
   3-Phosphoglycerate + ATP ⇌ 1,3-Bisphospho-D-glycerate + ADP  (cytosol)
   Genes: myn:MyAD_12965 or dsd:GD606_04755

20. Enzyme N6-(Dihydrolipoyl)Lysine:Nad+ Oxidoreductase; Dihydrolipoyl Dehydrogenase, EC 1.8.1.4
   Dihydrolipoamide-E + NAD ⇌ Enzyme N6-(lipoyl)lysine + NADH + H+  (cytosol)
   Genes: nbr:O3I_019205 or cthm:CFE_2278 or cox:E0W60_31765 or gsb:GSUB_12350 or myn:MyAD_05160 or sace:GIY23_15780

21. 2-Phospho-D-glycerate 2,3-phosphomutase, EC 5.4.2.1, 5.4.2.11, 5.4.2.12
   3-Phosphoglycerate ⇌ 2-Phospho-D-glycerate  (cytosol)
   Genes: rge:RGE_44310 or msg:MSMEI_6172 or mph:MLP_17010 or myn:MyAD_05290 or mbry:B1812_20140

22. 14-3-2-protein, EC 4.2.1.11
   2-Phospho-D-glycerate ⇌ H2O + Phosphoenolpyruvate  (cytosol)
   Genes: myn:MyAD_21550

23. ATP:pyruvate 2-O-phosphotransferase, EC 2.7.1.40
   ADP + Phosphoenolpyruvate + H+ ⇌ ATP + Pyruvate  (cytosol)
   Genes: myn:MyAD_17280 or mlp:MLM_2537

24. Gtp:Oxaloacetate Carboxy-Lyase (Adding Gtp;Phosphoenolpyruvate-Forming), EC 4.1.1.32
   Oxaloacetate + GTP ⇌ CO2 + GDP + Phosphoenolpyruvate  (cytosol)
   Genes: myn:MyAD_02745 or tbm:BK010_04020

25. Aldose 1-epimerase, EC 5.1.3.3
   D-Glucose ⇌ beta-D-Glucose  (cytosol)
   Genes: myn:MyAD_04385 or mvq:MYVA_2121

26. Glucokinase, EC 2.7.1.1, 2.7.1.2
   beta-D-Glucose + ATP ⇌ ADP + H+ + beta-D-Glucose 6-phosphate  (cytosol)
   Genes: myn:MyAD_06300 or dca:Desca_2521 or art:Arth_0580 or thep:DYI95_002285

27. Glucose-6-Phosphate Isomerase, EC 5.1.3.15, 5.3.1.9
   D-glucose-6-phosphate ⇌ beta-D-Glucose 6-phosphate  (cytosol)
   Genes: myn:MyAD_22120 or sniv:SFSGTM_15350 or sgs:AVL59_23460 or fri:FraEuI1c_6059

28. Glucose-6-Phosphate Isomerase, EC 5.3.1.9
   beta-D-Glucose 6-phosphate ⇌ D-fructose-6-phosphate  (cytosol)
   Genes: myn:MyAD_22120 or sniv:SFSGTM_15350 or sgs:AVL59_23460 or fri:FraEuI1c_6059

29. Phosphoglucomutase, EC 5.4.2.2, 5.4.2.5
   Glucose-1-phosphate ⇌ D-glucose-6-phosphate  (cytosol)
   Genes: myn:MyAD_09770 or salx:SALLE_v1c03860

30. Itp:Oxaloacetate Carboxy-Lyase (Adding Itp; Phosphoenolpyruvate-Forming), EC 4.1.1.32
   Oxaloacetate + ITP → CO2 + Phosphoenolpyruvate + IDP  (cytosol)
   Genes: myn:MyAD_02745 or tbm:BK010_04020

Subsystem: Glycolysis / Gluconeogenesis